KBase model GCF_000015725.1: Carotenoid biosynthesis
Organism: Methylibium petroleiphilum PM1
3 reactions and 2 genes.
The model file names no subsystems; reactions are grouped by the subsystem or pathway that their identifiers have in BiGG, VMH, KEGG or MetaCyc, so a group may be only a fragment of its pathway.

- 2 Geranylgeranyl diphosphate → PPi + H+ + Prephytoene diphosphate in the cytosol. Geranylgeranyl-diphosphate:geranylgeranyl-diphosphate geranylgeranyltransferase (EC 2.5.1.32, 2.5.1.99), encoded by MPE_RS06475 and MPE_RS06470.
- Prephytoene diphosphate → PPi + H+ + 15-cis-Phytoene in the cytosol. prephytoene diphosphate:geranylgeranyl-diphosphate geranylgeranyltransferase (EC 2.5.1.32), encoded by MPE_RS06475 and MPE_RS06470.
- Prephytoene diphosphate → PPi + H+ + Phytoene in the cytosol. prephytoene diphosphate:geranylgeranyl-diphosphate geranylgeranyltransferase (EC 2.5.1.32), encoded by MPE_RS06475 and MPE_RS06470.

Genes: MPE_RS06475, MPE_RS06470